bin49.mdl (vicru93/Community-scale-metabolic-modelling-in-AD): Transport, Mitochondrial
Organism: an organism or community that the file does not name
3 reactions and 2 genes.
The model file names no subsystems; reactions are grouped by the subsystem or pathway that their identifiers have in BiGG, VMH, KEGG or MetaCyc, so a group may be only a fragment of its pathway.

- Fe2+ [cytosol] <-> Fe2+ [extracellular space]. iron (II) transport via diffusion (extracellular to periplasm), encoded by bin49.fa_assembly.RAST.CDS.1023 and bin49.fa_assembly.RAST.CDS.1023_mRNA. MetaNetX MNXR99505.
- H2O [extracellular space] <-> H2O [cytosol]. H2Ot5, no gene assigned. MetaNetX MNXR98641.
- L-Tryptophan [extracellular space] + H+ [extracellular space] -> L-Tryptophan [cytosol] + H+ [cytosol]. L-tryptophan transport in via proton symport (EC 2.A.3.1.-), no gene assigned. MetaNetX MNXR104950.